Mismatch repair - Herbaspirillum sp. DW155
KEGG pathway hew03430
Organism: Herbaspirillum sp. DW155 (Prokaryotes > Bacteria > Betaproteobacteria > Herbaspirillum)
Derived from the reference map by orthology, which does not show that the pathway is active here.
Class: Genetic Information Processing > Replication and repair

DNA mismatch repair (MMR) is a highly conserved biological pathway that plays a key role in maintaining genomic stability. MMR corrects DNA mismatches generated during DNA replication, thereby preventing mutations from becoming permanent in dividing cells. MMR also suppresses homologous recombination and was recently shown to play a role in DNA damage signaling. Defects in MMR are associated with genome-wide instability, predisposition to certain types of cancer including HNPCC, resistance to certain chemotherapeutic agents, and abnormalities in meiosis and sterility in mammalian systems. The Escherichia coli MMR pathway has been extensively studied and is well characterized. In E. coli, the mismatch-activated MutS-MutL-ATP complex licenses MutH to incise the nearest unmethylated GATC sequence. UvrD and an exonuclease generate a gap. This gap is filled by pol III and DNA ligase. The GATC sites are then methylated by Dam. Several human MMR proteins have been identified based on their homology to E. coli MMR proteins. These include human homologs of MutS and MutL. Although E. coli MutS and MutL proteins are homodimers, human MutS and MutL homologs are heterodimers. The role of hemimethylated dGATC sites as a signal for strand discrimination is not conserved from E. coli to human. Human MMR is presumed to be nick-directed in vivo, and is thought to discriminate daughter and template strands using a strand-specific nick.

## Genes
mutS (HBDW_33710): (GenBank) DNA mismatch repair protein MutS [K03555]
mutL (HBDW_07170): (GenBank) DNA mismatch repair endonuclease MutL [K03572]
HBDW_04140: UvrD-helicase domain-containing protein [K03657; EC 5.6.2.4]
HBDW_29140: ATP-dependent helicase [K03657; EC 5.6.2.4]
sbcB (HBDW_37250): (GenBank) exodeoxyribonuclease I [K01141; EC 3.1.11.1]
xseA (HBDW_09920): (GenBank) exodeoxyribonuclease VII large subunit [K03601; EC 3.1.11.6]
HBDW_39160: exodeoxyribonuclease VII small subunit [K03602; EC 3.1.11.6]
recJ (HBDW_29160): (GenBank) single-stranded-DNA-specific exonuclease RecJ [K07462; EC 3.1.-.-]
ssb (HBDW_40420): (GenBank) single-stranded DNA-binding protein [K03111]
dnaE (HBDW_36800): (GenBank) DNA polymerase III subunit alpha [K02337; EC 2.7.7.7]
dnaN (HBDW_00020): (GenBank) DNA polymerase III subunit beta [K02338; EC 2.7.7.7]
HBDW_37840: DNA polymerase III subunit gamma/tau [K02343; EC 2.7.7.7]
holA (HBDW_05710): (GenBank) DNA polymerase III subunit delta [K02340; EC 2.7.7.7]
HBDW_27780: DNA polymerase III subunit delta' [K02341; EC 2.7.7.7]
dnaQ (HBDW_35500): (GenBank) DNA polymerase III subunit epsilon [K02342; EC 2.7.7.7]
HBDW_13470: DNA polymerase III subunit chi [K02339; EC 2.7.7.7]
ligA (HBDW_21020): (GenBank) NAD-dependent DNA ligase LigA [K01972; EC 6.5.1.2]
